One subsystem of AGORA2 Salmonella enterica subsp enterica serovar Enteritidis str 642044 8 1, a genome-scale metabolic model of Salmonella enterica subsp enterica serovar Enteritidis str 642044 8 1, version 2.01: 22 reactions and 25 genes.

reaction | equation | compartment | EC | gene rule | PMID
2-oxodipate:lipoamide 2-oxidoreductase(decarboxylating and acceptor-succinylating) | 2-oxoadipate(2-) + Coenzyme A + Nicotinamide adenine dinucleotide => Carbon dioxide + glutaryl-CoA(5-) + Nicotinamide adenine dinucleotide - reduced | cytosol | - | WP_000972965.1 | -
Lysine biosynthesis AAA pathway 2/AcetylCoA to Lysine | N2-Acetyl-L-aminoadipyl-delta-phosphate + Nicotinamide adenine dinucleotide phosphate - reduced => N2-Acetyl-L-aminoadipate semialdehyde + Nicotinamide adenine dinucleotide phosphate + hydrogenphosphate | cytosol | - | WP_000799940.1 or WP_001289141.1 or SEEE4441_RS30090 | -
N2-(D-1-carboxylethyl)-L-lysine:NADP+ oxidoreductase (L-lysine-forming) | Water + Lysopine + Nicotinamide adenine dinucleotide phosphate <=> proton + L-lysine + Nicotinamide adenine dinucleotide phosphate - reduced + Pyruvate | cytosol | - | SEEE4441_RS44530 or WP_000412192.1 | -
Lysine 2,3-aminomutase (EC 5.4.3.2) | L-lysine <=> (3S)-3,6-Diaminohexanoate | cytosol | 5.4.3.2 | SEEE4441_RS32065 | -
lysine decarboxylase | proton + L-lysine => 1,5-Diaminopentane + Carbon dioxide | cytosol | 4.1.1.18 | (WP_001278580.1 or WP_000978691.1) or SEEE4441_RS25225 or SEEE4441_RS28425 | -
Cadaverine aminotranferase | 1,5-Diaminopentane + 2-Oxoglutarate => L-glutamate + Water + proton + Piperideine | cytosol | - | - | -
5-aminopentanoate:2-oxoglutarate aminotransferase | 5-Aminopentanoate + 2-Oxoglutarate <=> L-glutamate + 5-Oxopentanoate | cytosol | 2.6.1.48 | - | -
succinyldiaminopimelate transaminase | 2-Oxoglutarate + N-Succinyl-LL-2,6-diaminoheptanedioate <=> L-glutamate + N-Succinyl-2-L-amino-6-oxoheptanedioate | cytosol | 2.6.1.17 | 984231.3.44_8.peg | -
glutarate-semialdehyde:NAD+ oxidoreductase | Water + Nicotinamide adenine dinucleotide + 5-Oxopentanoate <=> Glutarate + 2 proton + Nicotinamide adenine dinucleotide - reduced | cytosol | 1.2.1.20 | - | -
glutaryl-CoA synthetase | ATP + Coenzyme A + Glutarate => ADP + glutaryl-CoA(5-) + hydrogenphosphate | cytosol | 6.2.1.6 | - | -
Piperideine dehydrogenase | 2 Water + Nicotinamide adenine dinucleotide + Piperideine => 5-Aminopentanoate + proton + Nicotinamide adenine dinucleotide - reduced | cytosol | 1.5.1 | - | -
Lysine racemase | L-lysine <=> D-lysine | cytosol | - | SEEE4441_RS25865 or SEEE4441_RS26065 | -
D-2,6-Diaminohexanoic acid 5,6-aminomutase | D-lysine <=> 2,5-Diaminohexanoate | cytosol | - | WP_000045262.1 | -
4-hydroxy-tetrahydrodipicolinate synthase | L-Aspartate 4-semialdehyde + Pyruvate <=> 4-hydroxy-tetrahydrodipicolinate + Water + proton | cytosol | - | 984231.3.447.peg | -
4-hydroxy-tetrahydrodipicolinate reductase | 4-hydroxy-tetrahydrodipicolinate + proton + Nicotinamide adenine dinucleotide - reduced <=> Water + Nicotinamide adenine dinucleotide + 2,3,4,5-Tetrahydrodipicolinate | cytosol | - | 984231.3.1503.peg | -
tetrahydrodipicolinate succinylase | Water + Succinyl-CoA + 2,3,4,5-Tetrahydrodipicolinate => Coenzyme A + N-Succinyl-2-L-amino-6-oxoheptanedioate | cytosol | 2.3.1.117 | 984231.3.1669.peg | -
N-acetyl-L,L-diaminopimelate deacetylase | Water + N6-Acetyl-LL-2,6-diaminoheptanedioate <=> LL-2,6-Diaminoheptanedioate + Acetate | cytosol | 3.5.1.47 | 984231.3.1751_17.peg | -
diaminopimelate epimerase | LL-2,6-Diaminoheptanedioate <=> meso-2,6-Diaminoheptanedioate | cytosol | 5.1.1.7 | SEEE4441_RS25690 or WP_001160671.1 | -
diaminopimelate decarboxylase | meso-2,6-Diaminoheptanedioate + proton => Carbon dioxide + L-lysine | cytosol | 4.1.1.20 | 984231.3.2782_21.peg or 984231.3.2817_21.peg | -
HMR 6975 | S-Adenosyl-L-methionine + Peptidyl-L-lysine => Protein N6-Methyl-L-Lysine + S-Adenosyl-L-homocysteine | cytosol | 2.1.1.43 | SEEE4441_RS26620 | -
S-Adenosyl-L-Methionine:Cytochrome-C-L-Lysine N6-Methyltransferase | Protein N6-Methyl-L-Lysine + S-Adenosyl-L-methionine => Protein N6,N6-dimethyl-L-lysine + S-Adenosyl-L-homocysteine | cytosol | 2.1.1.43 | SEEE4441_RS26620 | -
succinyl-diaminopimelate desuccinylase | Water + N-Succinyl-LL-2,6-diaminoheptanedioate => LL-2,6-Diaminoheptanedioate + Succinate | cytosol | 3.5.1.18 | 984231.3.453.peg | -

Genes: WP_000972965.1, 984231.3.1503.peg, 984231.3.447.peg, WP_000799940.1, WP_001289141.1, SEEE4441_RS30090, SEEE4441_RS44530, WP_000412192.1, WP_000045262.1, 984231.3.1751_17.peg, 984231.3.2782_21.peg, 984231.3.2817_21.peg, SEEE4441_RS25690, WP_001160671.1, SEEE4441_RS26620, SEEE4441_RS32065, WP_001278580.1, WP_000978691.1, SEEE4441_RS25225, SEEE4441_RS28425, SEEE4441_RS25865, SEEE4441_RS26065, 984231.3.453.peg, 984231.3.44_8.peg, 984231.3.1669.peg

Subsystem: Lysine metabolism